Pathway: Flagellar assembly - Arthrobacter sp. PGP41
KEGG pathway arth02040
Organism: Arthrobacter sp. PGP41 (Prokaryotes > Bacteria > Actinomycetota > Arthrobacter)
Projected from a reference pathway through KEGG orthologs, so not all of it need apply to this organism.
Class: Cellular Processes > Cell motility

Genes:
* C3B78_04865: RNA polymerase subunit sigma [K03086]
* C3B78_07675: RNA polymerase sigma factor [K03086]
* C3B78_15635: hypothetical protein [K03092]
